A KEGG organism pathway
Organism: Mannheimia haemolytica D153 (Prokaryotes > Bacteria > other Gammaproteobacteria > Mannheimia)
The steps and any description are KEGG's general ones. This genome's genes are matched to them by orthology.

## Genes
* secY (F382_07010): preprotein translocase subunit SecY [K03076]
* F382_08800: preprotein translocase subunit SecE [K03073]
* F382_13235: preprotein translocase subunit SecG [K03075]
* secD (F382_11680): preprotein translocase subunit SecD [K03072]
* F382_11675: preprotein translocase subunit SecF [K03074]
* F382_11685: preprotein translocase subunit YajC [K03210]
* F382_08735: membrane protein insertase [K03217]
* F382_03365: preprotein translocase subunit SecA [K03070; EC 7.4.2.8]
* F382_05895: preprotein translocase subunit SecB [K03071]
* F382_07310: signal recognition particle protein Srp54 [K03106; EC 3.6.5.4]
* F382_04750: cell division protein FtsY [K03110]
* tatA (F382_06140): preprotein translocase subunit TatA [K03116]
* F382_06135: preprotein translocase subunit TatB [K03117]
* F382_06130: preprotein translocase subunit TatC [K03118]
* F382_02760: signal peptidase [K03100; EC 3.4.21.89]
* lspA (F382_07155): lipoprotein signal peptidase [K03101; EC 3.4.23.36]

This pathway is Protein export - Mannheimia haemolytica D153.
KEGG pathway mhae03060
Class: Genetic Information Processing > Folding, sorting and degradation

The protein export is the active transport of proteins from the cytoplasm to the exterior of the cell, or to the periplasmic compartment in Gram-negative bacteria. The sec dependent pathway is the general protein export system that transports newly synthesized proteins into or across the cell membrane. The translocation channel is formed from a conserved trimeric membrane protein complex, called the Sec61/SecY complex. The twin-arginine translocation (Tat) pathway is another protein transport system that transports folded proteins in bacteria, archaea, and chloroplasts. Many Tat systems comprise three functionally different membrane proteins, TatA, TatB, and TatC, but TatA and TatE seem to have overlapping functions, with TatA having by far the more important role.
